Path2Models BMID000000142281: Tryptophan metabolism
Organism: Burkholderia cepacia GG4
22 reactions and 33 genes.
The model assigns no subsystems; reactions are grouped by the KEGG pathway of their KEGG reaction, so a group may be only a fragment of its pathway. Arrows are two-way because the pipeline did not curate directions.

1. (S)-3-Hydroxybutanoyl-CoA hydro-lyase, EC 4.2.1.-, 4.2.1.116, 4.2.1.17, 4.2.1.55
   H2O + crotonoyl-CoA(4-) <=> (S)-3-hydroxybutanoyl-CoA(4-)  (intracellular)
   Genes: GEM_0526 or GEM_2980 or GEM_4082 or GEM_4084 or GEM_4669 or GEM_4690

2. (S)-3-Hydroxybutanoyl-CoA:NAD+ oxidoreductase, EC 1.1.1.157, 1.1.1.211, 1.1.1.35
   H(+) + NADH(2-) + acetoacetyl-CoA(4-) <=> (S)-3-hydroxybutanoyl-CoA(4-) + NAD(+)  (intracellular)
   Genes: GEM_0555 or GEM_0721 or GEM_1521 or GEM_4690 or GEM_3397 or GEM_3929

3. 2-oxoadipate dehydrogenase complex, EC 1.2.1.52, 1.2.4.2, 1.8.1.4, 2.3.1.61
   CoA + 2-oxoadipate(2-) + NAD(+) <=> NADH(2-) + CO(2) + glutaryl-CoA(5-)  (intracellular)
   Genes: GEM_1925

4. Glutaryl-CoA:(acceptor) 2,3-oxidoreductase (decarboxylating), EC 1.3.8.6, 1.3.99.7
   CO(2) + crotonoyl-CoA(4-) + a reduced electron-transfer flavoprotein <=> Electron-transferring flavoprotein + glutaryl-CoA(5-)  (intracellular)
   Genes: GEM_2715

5. 2-Aminomuconate semialdehyde:NAD+ 6-oxidoreductase, EC 1.2.1.32
   H2O + 2-aminomuconic 6-semialdehyde + NAD(+) <=> 2 H(+) + NADH(2-) + 2-Aminomuconate  (intracellular)
   Genes: GEM_5404

6. Indole-3-acetaldehyde:NAD+ oxidoreductase, EC 1.2.1.3
   H2O + indole-3-acetaldehyde + NAD(+) <=> 2 H(+) + NADH(2-) + indole-3-acetate  (intracellular)
   Genes: GEM_0125 or GEM_1012 or GEM_3210

7. Indole-3-acetamide amidohydrolase, EC 3.5.1.4
   H2O + indole-3-acetamide <=> NH4(+) + indole-3-acetate  (intracellular)
   Genes: GEM_0184 or GEM_3786

8. 5-Hydroxykynurenamine:oxygen oxidoreductase(deaminating)(flavin-containing), EC 1.4.3.4
   H2O + 5-hydroxykynurenamine + dioxygen <=> NH4(+) + H2O + hydrogen peroxide + quinoline-4,6-diol  (intracellular)
   Genes: GEM_5461 or GEM_5472

9. 3-Hydroxykynurenamine:oxygen oxidoreductase(deaminating)(flavin-containing), EC 1.4.3.4
   dioxygen + 3-Hydroxykynurenamine <=> NH4(+) + hydrogen peroxide + quinoline-4,8-diol  (intracellular)
   Genes: GEM_5461 or GEM_5472

10. 5-Hydroxytryptamine:oxygen oxidoreductase(deaminating)(flavin-containing), EC 1.4.3.21, 1.4.3.22, 1.4.3.4
   H(+) + H2O + serotonin + dioxygen <=> H(+) + (5-hydroxyindol-3-yl)acetaldehyde + NH4(+) + hydrogen peroxide  (intracellular)
   Genes: GEM_5461 or GEM_5472

11. 5-Hydroxyindoleacetaldehyde:NAD+ oxidoreductase, EC 1.2.1.3
   2 H(+) + NADH(2-) + (5-hydroxyindol-3-yl)acetate <=> (5-hydroxyindol-3-yl)acetaldehyde + H2O + NAD(+)  (intracellular)
   Genes: GEM_0125 or GEM_1012 or GEM_3210

12. 5-hydroxyindoleacetaldehyde:oxygen oxidoreductase, EC 1.2.3.1
   H(+) + (5-hydroxyindol-3-yl)acetate + hydrogen peroxide <=> (5-hydroxyindol-3-yl)acetaldehyde + H2O + dioxygen  (intracellular)
   Genes: GEM_0125 or GEM_1012 or GEM_3210

13. R02670, EC 1.11.1.21, 1.11.1.6
   2 H(+) + 2 hydrogen peroxide + 2 superoxide + Cinnavalininate <=> 2 3-hydroxyanthranilate + 4 dioxygen  (intracellular)
   Genes: GEM_0002 or GEM_4199 or GEM_2800

14. 3-Hydroxy-L-kynurenine hydrolase, EC 3.7.1.3
   H2O + 3-hydroxy-L-kynurenine zwitterion <=> H(+) + L-alanine zwitterion + 3-hydroxyanthranilate  (intracellular)
   Genes: GEM_0852

15. Formylkynurenine hydrolase, EC 3.7.1.3
   H(+) + N-formylanthranilate + L-alanine zwitterion <=> N-formyl-L-kynurenine zwitterion + H2O  (intracellular)
   Genes: GEM_0852

16. N-Formyl-L-kynurenine amidohydrolase, EC 3.5.1.9
   H(+) + L-kynurenine zwitterion + formate <=> N-formyl-L-kynurenine zwitterion + H2O  (intracellular)
   Genes: GEM_0853

17. L-tryptophan:oxygen 2,3-oxidoreductase (decyclizing), EC 1.13.11.11, 1.13.11.52
   dioxygen + L-tryptophan zwitterion <=> N-formyl-L-kynurenine zwitterion  (intracellular)
   Genes: GEM_0851

18. L-Kynurenine hydrolase, EC 3.7.1.3
   H2O + L-kynurenine zwitterion <=> H(+) + anthranilate + L-alanine zwitterion  (intracellular)
   Genes: GEM_0852

19. N-Formylanthranilate amidohydrolase, EC 3.5.1.9
   H2O + N-formylanthranilate <=> H(+) + anthranilate + formate  (intracellular)
   Genes: GEM_0853

20. Aryl-formylamine amidohydrolase, EC 3.5.1.9
   H2O + 5-hydroxy-N-formylkynurenine <=> H(+) + 5-hydroxy-L-kynurenine + formate  (intracellular)
   Genes: GEM_0853

21. Tryptamine:oxygen oxidoreductase(deaminating), EC 1.4.3.21, 1.4.3.22, 1.4.3.4
   H(+) + H2O + dioxygen + tryptaminium <=> H(+) + NH4(+) + hydrogen peroxide + indole-3-acetaldehyde  (intracellular)
   Genes: GEM_5461 or GEM_5472

22. Acetyl-CoA:acetyl-CoA C-acetyltransferase, EC 2.3.1.16, 2.3.1.9
   CoA + acetoacetyl-CoA(4-) <=> 2 acetyl-CoA(4-)  (intracellular)
   Genes: GEM_1523 or GEM_1636 or GEM_2982 or GEM_4087 or GEM_4093 or GEM_4665

Genes: GEM_0555, GEM_0721, GEM_1521, GEM_4690, GEM_3397, GEM_3929, GEM_0526, GEM_2980, GEM_4082, GEM_4084, GEM_4669, GEM_1523, GEM_1636, GEM_2982, GEM_4087, GEM_4093, GEM_4665, GEM_2715, GEM_0002, GEM_4199, GEM_2800, GEM_5461, GEM_5472, GEM_0853, GEM_1925, GEM_5404, GEM_0852, GEM_0851, GEM_0125, GEM_1012, GEM_3210, GEM_0184, GEM_3786